Cardiolipin Biosynthesis CL(14:0/18:1(9Z)/18:1(11Z)/20:5(5Z,8Z,11Z,14Z,17Z)) (SMP0083089, PW084107)

Organism: Caenorhabditis elegans
Category: Metabolic

Summary:
Cardiolipin (CL) is an important component of the inner mitochondrial membrane where it constitutes about 20% of the total lipid composition. It is essential for the optimal function of numerous enzymes that are involved in mitochondrial energy metabolism (Wikipedia). Cardiolipin biosynthesis occurs mainly in the mitochondria, but there also exists an alternative synthesis route for CDP-diacylglycerol that takes place in the endoplasmic reticulum. This second route may supplement this pathway. All membrane-localized enzymes are coloured dark green in the image. First, dihydroxyacetone phosphate (or glycerone phosphate) from glycolysis is used by the cytosolic enzyme glycerol-3-phosphate dehydrogenase [NAD(+)] to synthesize sn-glycerol 3-phosphate. Second, the mitochondrial outer membrane enzyme glycerol-3-phosphate acyltransferase esterifies an acyl-group to the sn-1 position of sn-glycerol 3-phosphate to form 1-acyl-sn-glycerol 3-phosphate (lysophosphatidic acid or LPA). Third, the enzyme 1-acyl-sn-glycerol-3-phosphate acyltransferase converts LPA into phosphatidic acid (PA or 1,2-diacyl-sn-glycerol 3-phosphate) by esterifying an acyl-group to the sn-2 position of the glycerol backbone. PA is then transferred to the inner mitochondrial membrane to continue cardiolipin synthesis. Fourth, magnesium-dependent phosphatidate cytidylyltransferase catalyzes the conversion of PA into CDP-diacylglycerol. Fifth, CDP-diacylglycerol--glycerol-3-phosphate 3-phosphatidyltransferase synthesizes phosphatidylglycerophosphate (PGP). Sixth, phosphatidylglycerophosphatase and protein-tyrosine phosphatase dephosphorylates PGP to form phosphatidylglycerol (PG). Last, cardiolipin synthase catalyzes the synthesis of cardiolipin by transferring a phosphatidyl group from a second CDP-diacylglycerol to PG.

Proteins:
Probable glycerol-3-phosphate dehydrogenase 2 (gpdh-2, P34517); Probable cardiolipin synthase (CMP-forming) (crls-1, O01916); Uncharacterized protein (F13D11.3, Q19388); CDP-diacylglycerol--glycerol-3-phosphate 3-phosphatidyltransferase (pgs-1, Q9BL79); Phosphatidate cytidylyltransferase (cdgs-1, P53439); Putative 1-acyl-sn-glycerol-3-phosphate acyltransferase acl-1 (acl-1, Q93841); Probable glycerol-3-phosphate acyltransferase, mitochondrial (acl-6, Q22949)

Metabolites:
CDP-DG(14:0/18:1(9Z)); CDP-DG(18:1(11Z)/20:5(5Z,8Z,11Z,14Z,17Z)); CL(14:0/18:1(9Z)/18:1(11Z)/20:5(5Z,8Z,11Z,14Z,17Z)); Coenzyme A; Cytidine monophosphate; Cytidine triphosphate; Dihydroxyacetone phosphate; Glycerol 3-phosphate; Hydrogen Ion; LPA(14:0/0:0); NAD; NADH; Oleoyl-CoA; PA(14:0/18:1(9Z)); PG(14:0/18:1(9Z)); PGP(14:0/18:1(9Z)); Phosphate; Pyrophosphate; Tetradecanoyl-CoA; Water

Steps:
1. NADH + Dihydroxyacetone phosphate + Hydrogen Ion => NAD + Glycerol 3-phosphate; catalyst: Glycerol-3-phosphate dehydrogenase [NAD(+)], cytoplasmic (gpdh-2)
2. Tetradecanoyl-CoA + Glycerol 3-phosphate => Coenzyme A + LPA(14:0/0:0); catalyst: Probable glycerol-3-phosphate acyltransferase, mitochondrial (acl-6)
3. Oleoyl-CoA + LPA(14:0/0:0) => Coenzyme A + PA(14:0/18:1(9Z)); catalyst: Putative 1-acyl-sn-glycerol-3-phosphate acyltransferase acl-1 (acl-1)
4. Transport: PA(14:0/18:1(9Z)) [Mitochondrial Outer Membrane] => PA(14:0/18:1(9Z)) [Mitochondrial Inner Membrane]
5. Cytidine triphosphate + PA(14:0/18:1(9Z)) => CDP-DG(14:0/18:1(9Z)) + Pyrophosphate; catalyst: Phosphatidate cytidylyltransferase (cdgs-1); EC 2.7.7.41
6. CDP-DG(14:0/18:1(9Z)) + Glycerol 3-phosphate => Cytidine monophosphate + PGP(14:0/18:1(9Z)); catalyst: CDP-diacylglycerol--glycerol-3-phosphate 3-phosphatidyltransferase (pgs-1); EC 2.7.8.5
7. Water + PGP(14:0/18:1(9Z)) => PG(14:0/18:1(9Z)) + Phosphate; catalyst: Uncharacterized protein (F13D11.3)
8. PG(14:0/18:1(9Z)) + CDP-DG(18:1(11Z)/20:5(5Z,8Z,11Z,14Z,17Z)) => Cytidine monophosphate + CL(14:0/18:1(9Z)/18:1(11Z)/20:5(5Z,8Z,11Z,14Z,17Z)); catalyst: Probable cardiolipin synthase (CMP-forming) (crls-1)

Linked pathways:
Glycolysis via Dihydroxyacetone phosphate